Glycine, serine and threonine metabolism in an organism that the file does not name
Subsystem of Haemophilus_parainfluenzael (ChildrenGutMicrobialGEMs), a genome-scale metabolic model of an organism that the file does not name. It holds 16 reactions.

- NADP + L-Homoserine <-> H+ + NADPH + L-Aspartate4-semialdehyde in the cyrosol. L-Homoserine:NADP+ oxidoreductase (EC 1.1.1.3), no gene assigned.
- NAD + L-Homoserine <-> H+ + NADH + L-Aspartate4-semialdehyde in the cyrosol. L-Homoserine:NAD+ oxidoreductase (EC 1.1.1.3), no gene assigned.
- NAD + Glycerate <-> H+ + NADH + Hydroxypyruvate in the cyrosol. D-Glycerate:NADP+ 2-oxidoreductase (EC 1.1.1.26), no gene assigned.
- NADP + Glycerate <-> H+ + NADPH + Hydroxypyruvate in the cyrosol. D-Glycerate:NADP+ 2-oxidoreductase (EC 1.1.1.79), no gene assigned.
- 2-Oxoglutarate + phosphoserine <-> L-Glutamate + 3-Phosphonooxypyruvate in the cyrosol. 3-Phosphoserine:2-oxoglutarate aminotransferase (EC 2.6.1.52), no gene assigned.
- NAD + 3-Phosphoglycerate <-> H+ + NADH + 3-Phosphonooxypyruvate in the cyrosol. 3-Phospho-D-glycerate:NAD+ 2-oxidoreductase (EC 1.1.1.95), no gene assigned.
- ATP + L-Homoserine <-> ADP + O-Phospho-L-homoserine in the cyrosol. ATP:L-homoserine O-phosphotransferase (EC 2.7.1.39), no gene assigned.
- H2O + O-Phospho-L-homoserine -> H+ + L-Threonine + Phosphate in the cyrosol. O-Phospho-L-homoserine phospho-lyase (adding water) (EC 4.2.3.1), no gene assigned.
- L-Threonine -> NH3 + 2-Oxobutyrate in the cyrosol. L-threonine ammonia-lyase (EC 4.3.1.19), no gene assigned.
- H2O + Glycine + 5-10-Methylenetetrahydrofolate <-> L-Serine + Tetrahydrofolate in the cyrosol. 5,10-Methylenetetrahydrofolate:glycine hydroxymethyltransferase (EC 2.1.2.1), no gene assigned.
- L-Serine + Indoleglycerol phosphate -> H2O + Glyceraldehyde3-phosphate + L-Tryptophan in the cyrosol. L-Serine hydro-lyase (adding indoleglycerol-phosphate) (EC 4.2.1.20), no gene assigned.
- L-Serine -> Pyruvate + NH3 in the cyrosol. L-serine ammonia-lyase (EC 4.2.1.13), no gene assigned.
- H+ + L-Aspartate + ATP <-> ADP + 4-Phospho-L-aspartate in the cyrosol. ATP:L-aspartate 4-phosphotransferase (EC 2.7.2.4), no gene assigned.
- NADPH + 4-Phospho-L-aspartate -> Phosphate + NADP + L-Aspartate4-semialdehyde in the cyrosol. L-Aspartate-4-semialdehyde:NADP+ oxidoreductase (phosphorylating) (EC 1.2.1.11), no gene assigned.
- ATP + Glycerate <-> ADP + 3-Phosphoglycerate in the cyrosol. ATP:(R)-glycerate 3-phosphotransferase (EC 2.7.1.31), no gene assigned.
- H2O + phosphoserine -> H+ + Phosphate + L-Serine in the cyrosol. L-O-Phosphoserine phosphohydrolase (EC 3.1.3.3), no gene assigned.